AGORA2 Streptococcus pneumoniae SPN061370: Thiamine metabolism
Organism: Streptococcus pneumoniae SPN061370
9 reactions and 12 genes.

1. tRNA uracil 4-sulfurtransferase (THII)
   Adenylyl-[ThiS protein] + S-sulfanylcysteine-[IscS protein] + NADPH ⇌ AMP + HS-[IscS protein] + NADP+ + Thiocarboxy-[ThiS protein]  (cytosol)
   Genes: 869801.3.1355_15.peg

2. thiazole phosphate synthesis (THZPSN)
   ATP + L-cysteine + 1-deoxy-D-xylulose 5-phosphate + L-tyrosine → 4-Hydroxy-benzyl alcohol + 4-Methyl-5-(2-phosphoethyl)-thiazole + L-alanine + AMP + CO2 + H2O + H+ + Diphosphate  (cytosol)
   Genes: unknown genes and SPN061370_RS09705 and unknown genes

3. thiamine-phosphate diphosphorylase (TMPPP), EC 2.5.1.3
   2-Methyl-4-amino-5-hydroxymethylpyrimidine diphosphate + 4-Methyl-5-(2-phosphoethyl)-thiazole + H+ → Diphosphate + Thiamin monophosphate  (cytosol)
   Genes: SPN061370_RS05245 or SPN061370_RS05280

4. Thiamine-phosphate diphosphorylase (TMPPP_1)
   2-Methyl-4-amino-5-hydroxymethylpyrimidine diphosphate + 4-Methyl-5-[2-(phosphonooxy)ethyl]-1,3-thiazole-2-carboxylate + 2 H+ ⇌ CO2 + Diphosphate + Thiamin monophosphate  (cytosol)
   Genes: 869801.3.984_5.peg or 869801.3.991_5.peg

5. Thiamin Pyrophosphokinase (Ec 2.7.6.2) (TMDPK)
   ATP + Thiamin → AMP + H+ + Thiamine diphosphate  (cytosol)
   Genes: SPN061370_RS04070

6. thiaminase (TMN), EC 3.5.99.2
   H2O + Thiamin → 4-Amino-5-hydroxymethyl-2-methylpyrimidine + 4-Methyl-5-(2-hydroxyethyl)-thiazole + H+  (cytosol)
   Genes: SPN061370_RS05265

7. hydroxymethylpyrimidine kinase (ATP) (HMPK1), EC 2.7.1.49
   4-Amino-5-hydroxymethyl-2-methylpyrimidine + ATP → 4-Amino-2-methyl-5-phosphomethylpyrimidine + ADP + H+  (cytosol)
   Genes: SPN061370_RS05285

8. phosphomethylpyrimidine kinase (PMPK), EC 2.7.4.7
   4-Amino-2-methyl-5-phosphomethylpyrimidine + ATP → 2-Methyl-4-amino-5-hydroxymethylpyrimidine diphosphate + ADP  (cytosol)
   Genes: 869801.3.992_18.peg

9. hydroxyethylthiazole kinase (HETZK), EC 2.7.1.50
   4-Methyl-5-(2-hydroxyethyl)-thiazole + ATP → 4-Methyl-5-(2-phosphoethyl)-thiazole + ADP + H+  (cytosol)
   Genes: SPN061370_RS05275 or SPN061370_RS05240